iMM904TKs (JBEI/jqmm): Oxidative Phosphorylation
Organism: Saccharomyces cerevisiae S288C
19 reactions and 75 genes.

- 3 H+ [cytoplasm] + ADP [Golgi] + Phosphate [Golgi] → ATP [Golgi] + 2 H+ [Golgi] + H2O [Golgi]. ATP synthase, Golgi Apparatus (EC 3.6.3.14), encoded by VMA2 and VMA1 and VMA3 and VMA8 and VMA7 and VMA16 and VMA10 and VMA5 and VMA6 and STV1 and VMA4 and VMA11 and VMA13.
- 3 H+ [cytoplasm] + ADP [mitochondrion] + Phosphate [mitochondrion] → ATP [mitochondrion] + 2 H+ [mitochondrion] + H2O [mitochondrion]. ATP synthase, mitochondrial (EC 3.6.3.14), encoded by (ATP8 and ATP6 and OLI1 and ATP1 and ATP3 and ATP16 and INH1 and ATP5 and ATP17 and ATP2 and ATP7 and ATP14 and ATP18 and ATP4 and ATP15) or (ATP8 and ATP6 and OLI1 and ATP1 and ATP3 and ATP16 and INH1 and ATP5 and TIM11 and ATP17 and ATP2 and ATP7 and ATP14 and ATP18 and ATP19 and ATP4 and ATP15 and ATP20).
- 3 H+ [cytoplasm] + ADP [vacuole] + Phosphate [vacuole] → ATP [vacuole] + 2 H+ [vacuole] + H2O [vacuole]. ATP synthase, vacuole (EC 3.6.3.14), encoded by VMA2 and VMA1 and VMA3 and VMA8 and VMA7 and VMA16 and VMA10 and VMA5 and VMA6 and VPH1 and VMA4 and VMA11 and VMA13.
- Formate [cytoplasm] + H+ [cytoplasm] + Ubiquinone-6 [mitochondrion] → CO2 [cytoplasm] + Ubiquinol-6 [mitochondrion]. formate  dehydrogenase, cytosolic/mitochondrial (EC 1.2.2.1), no gene assigned.
- Fumarate + H2O ⇌ L-Malate in the cytoplasm. fumarase (EC 4.2.1.2), encoded by FUM1.
- L-Malate + NAD+ ⇌ H+ + NADH + Oxaloacetate in the cytoplasm. malate dehydrogenase (EC 1.1.1.299, 1.1.1.37), encoded by MDH2.
- L-Malate + NAD+ ⇌ H+ + NADH + Oxaloacetate in the peroxisome. malate dehydrogenase, peroxisomal (EC 1.1.1.299, 1.1.1.37), encoded by MDH3.
- H+ [cytoplasm] + NADH [cytoplasm] + Ubiquinone-6 [mitochondrion] → NAD+ [cytoplasm] + Ubiquinol-6 [mitochondrion]. NADH dehydrogenase, cytosolic/mitochondrial, encoded by NDE1 or NDE2.
- H+ + NADH + Ubiquinone-6 → NAD+ + Ubiquinol-6 in the mitochondrion. NADH dehydrogenase, mitochondrial, encoded by NDI1 or ACP1.
- H2O + Diphosphate → H+ + 2 Phosphate in the cytoplasm. inorganic diphosphatase (EC 3.6.1.1), encoded by IPP1.
- H2O + Diphosphate → H+ + 2 Phosphate in the mitochondrion. inorganic diphosphatase (EC 3.6.1.1), encoded by PPA2.
- FADH2 + Ubiquinone-6 ⇌ FAD + Ubiquinol-6 in the mitochondrion. succinate dehydrogenase (ubiquinone-6), mitochondrial, encoded by (SDH4 and SDH3 and SDH1 and SDH2) or (SDH3 and SDH1 and SDH2 and SHH4) or (SDH4 and SDH1 and SDH2 and SHH3) or (SDH4 and SDH9 and SDH3 and SDH2).
- 2 Ferrocytochrome c + Hydrogen peroxide → 2 Ferricytochrome c + 2 H2O in the mitochondrion. Cytochrome c peroxidase, mitochondrial, encoded by (CCP1 and CYC1) or (CCP1 and CYC7).
- 2 Ferricytochrome c [mitochondrion] + 1.5 H+ [mitochondrion] + Ubiquinol-6 [mitochondrion] → 1.5 H+ [cytoplasm] + 2 Ferrocytochrome c [mitochondrion] + Ubiquinone-6 [mitochondrion]. ubiquinol-6 cytochrome c reductase, encoded by ((COB and COR1 and QCR7 and RIP1 and QCR6 and QCR9 and QCR10 and QCR8 and CYT1 and QCR2) and CYC7) or ((COB and COR1 and QCR7 and RIP1 and QCR6 and QCR9 and QCR10 and QCR8 and CYT1 and QCR2) and CYC1).
- 4 Ferrocytochrome c [mitochondrion] + 6 H+ [mitochondrion] + O2 [mitochondrion] → 6 H+ [cytoplasm] + 4 Ferricytochrome c [mitochondrion] + 2 H2O [mitochondrion]. cytochrome c oxidase, mitochondrial, encoded by ((COX1 and COX2 and COX3 and COX9 and COX4 and COX13 and COX6 and COX12 and COX8 and COX7 and COX5A) and CYC7) or ((COX1 and COX2 and COX3 and COX9 and COX4 and COX13 and COX6 and COX12 and COX8 and COX7 and COX5A) and CYC1) or ((COX1 and COX2 and COX3 and COX9 and COX4 and COX13 and COX6 and COX5B and COX12 and COX8 and COX7) and CYC1) or ((COX1 and COX2 and COX3 and COX9 and COX4 and COX13 and COX6 and COX5B and COX12 and COX8 and COX7) and CYC7).
- FADH2 + Fumarate → FAD + Succinate in the mitochondrion. fumarate reductase (EC 1.3.5.1), encoded by OSM1.
- FAD + Succinate ⇌ FADH2 + Fumarate in the mitochondrion. succinate dehydrogenase (EC 1.3.5.1), encoded by (SDH3 and SDH1 and SDH2 and SHH4) or (SDH4 and SDH1 and SDH2 and SHH3) or (SDH4 and SDH9 and SDH3 and SDH2) or (SDH4 and SDH3 and SDH1 and SDH2).
- Fumarate + H2O ⇌ L-Malate in the mitochondrion. fumarase, mitochondrial (EC 4.2.1.2), encoded by FUM1.
- L-Malate + NAD+ ⇌ H+ + NADH + Oxaloacetate in the mitochondrion. malate dehydrogenase, mitochondrial (EC 1.1.1.299, 1.1.1.37), encoded by MDH1.